linustatin bioactivation in an organism or community that the file does not name
Subsystem of miBC2022_Pumilibacter_muris_CLA_AA_M08-draft (thh32/MiMiC2), a genome-scale metabolic model of an organism or community that the file does not name. It holds 14 reactions and 1 gene.

1. cellobiose glucohydrolase (rxn00020_c0), EC 3.2.1.21
   H2O + CELB -> 2 beta-D-Glucose  (cytosol)
   Genes: NODE_7_length_161188_cov_341.758775_86347_84212

2. cellobiose glucohydrolase (rxn00222_c0), EC 3.2.1.21
   H2O + CELB -> 2 D-Glucose  (cytosol)
   Genes: NODE_7_length_161188_cov_341.758775_86347_84212

3. beta-glucosidase (methyl-alpha-D-glucoside) (rxn09978_c0), EC 3.2.1.21
   H2O + alpha-Methyl-D-glucoside <-> D-Glucose + Methanol  (cytosol)
   Genes: NODE_7_length_161188_cov_341.758775_86347_84212

4. beta-glucosidase (rxn09979_c0), EC 3.2.1.21
   H2O + beta-Methylglucoside <-> D-Glucose + Methanol  (cytosol)
   Genes: NODE_7_length_161188_cov_341.758775_86347_84212

5. beta-D-Glucosyl-2-coumarinate glucohydrolase (rxn03402_c0), EC 3.2.1.21
   H2O + beta-D-Glucosyl-2-coumarinate -> D-Glucose + 2-Coumarinate  (cytosol)
   Genes: NODE_7_length_161188_cov_341.758775_86347_84212

6. D-Glucoside glucohydrolase (rxn06403_c0), EC 3.2.1.21
   H2O + D-Glucoside -> D-Glucose + ROH  (cytosol)
   Genes: NODE_7_length_161188_cov_341.758775_86347_84212

7. Cyanoglycoside glucohydrolase (rxn06823_c0), EC 3.2.1.21
   H2O + Cyanoglycoside -> D-Glucose + Cyanohydrin  (cytosol)
   Genes: NODE_7_length_161188_cov_341.758775_86347_84212

8. cellobiose glucohydrolase (rxn15007_c0), EC 3.2.1.21
   H2O + beta-Cellobiose -> 2 beta-D-Glucose  (cytosol)
   Genes: NODE_7_length_161188_cov_341.758775_86347_84212

9. cellobiose glucohydrolase (rxn15033_c0), EC 3.2.1.21
   H2O + alpha-Cellobiose -> 2 ALPHA-D-GLUCOSE  (cytosol)
   Genes: NODE_7_length_161188_cov_341.758775_86347_84212

10. Cyanoglycoside glucohydrolase (rxn15501_c0), EC 3.2.1.21
   H2O + Cyanoglycoside -> beta-D-Glucose + Cyanohydrin  (cytosol)
   Genes: NODE_7_length_161188_cov_341.758775_86347_84212

11. Cyanoglycoside glucohydrolase (rxn15502_c0), EC 3.2.1.21
   H2O + Cyanoglycoside -> Cyanohydrin + ALPHA-D-GLUCOSE  (cytosol)
   Genes: NODE_7_length_161188_cov_341.758775_86347_84212

12. beta-D-Glucosyl-2-coumarinate glucohydrolase (rxn15505_c0), EC 3.2.1.21
   H2O + beta-D-Glucosyl-2-coumarinate -> beta-D-Glucose + 2-Coumarinate  (cytosol)
   Genes: NODE_7_length_161188_cov_341.758775_86347_84212

13. beta-D-Glucosyl-2-coumarinate glucohydrolase (rxn15506_c0), EC 3.2.1.21
   H2O + beta-D-Glucosyl-2-coumarinate -> 2-Coumarinate + ALPHA-D-GLUCOSE  (cytosol)
   Genes: NODE_7_length_161188_cov_341.758775_86347_84212

14. 1,4-beta-D-Glucan glucohydrolase (rxn15575_c0), EC 3.2.1.21
   H2O + Cellulose -> beta-D-Glucose  (cytosol)
   Genes: NODE_7_length_161188_cov_341.758775_86347_84212